One subsystem of Model Exported from COBRA Toolbox (emilpaulitz/PCM), a genome-scale metabolic model of an organism or community that the file does not name: 502 reactions and 93 genes (part 9 of 19).

reaction | equation | compartment | EC | gene rule | PMID
photosystem II | 2 H2O, water [chloroplast] + 4 H+, proton [chloroplast] + 4 Photon [chloroplast] + 2 Plastoquinone-9 [chloroplast] + 0.00585607 prot_G00237 [chloroplast] + 0.0043989 prot_G00266 [chloroplast] + 0.00847227 prot_G00352 [chloroplast] + 0.00840804 prot_G00479 [chloroplast] + 0.00411388 prot_G00580 [chloroplast] + 0.00354605 prot_G00643 [chloroplast] + 0.00334461 prot_G00708 [chloroplast] + 0.0106049 prot_G00787 [chloroplast] + 0.00721216 prot_G01189 [chloroplast] + 0.0254697 prot_G01604 [chloroplast] + 0.011988 prot_G01631 [chloroplast] + 0.0033811 prot_G01646 [chloroplast] + 0.00878283 prot_G01652 [chloroplast] + 0.0118793 prot_G01658 [chloroplast] + 0.00342562 prot_P56779 [chloroplast] + 0.00150243 prot_P56781 [chloroplast] + 0.0025454 prot_P56782 [chloroplast] + 0.00239724 prot_P56790 [chloroplast] + 0.00163125 prot_P60129 [chloroplast] + 0.00139477 prot_P61839 [chloroplast] + 0.00161446 prot_P62095 [chloroplast] + 0.00152104 prot_P62100 [chloroplast] + 0.00138054 prot_P62109 [chloroplast] + 0.00172321 prot_P62113 [chloroplast] → O2, oxygen [chloroplast] + 4 H+, proton [thylakoidLumen] + 2 Plastoquinol-9 [chloroplast] | several | 1.10.3.9 | ATTul_0_CG10040 and ATTul_0_CG10090 and ATTul_0_CG10360 and ATTul_0_CG10500 and ATTul_0_CG10670 and ATTul_0_1G42870 and ATTul_0_1G60580 and ATTul_0_1G71310 and ATTul_0_2G14110 and ATTul_0_2G29660 and ATTul_0_2G29840 and ATTul_0_3G30210 and ATTul_0_3G45920 and ATTul_0_4G28750 and AtCg00070 and AtCg00080 and AtCg00220 and AtCg00300 and AtCg00550 and AtCg00560 and AtCg00570 and AtCg00580 and AtCg00690 and AtCg00700 | -
photosystem II | 2 H2O, water [chloroplast] + 4 H+, proton [chloroplast] + 4 Photon [chloroplast] + 2 Plastoquinone-9 [chloroplast] + 0.00585607 prot_G00237 [chloroplast] + 0.0043989 prot_G00266 [chloroplast] + 0.00847227 prot_G00352 [chloroplast] + 0.00840804 prot_G00479 [chloroplast] + 0.00411388 prot_G00580 [chloroplast] + 0.00354605 prot_G00643 [chloroplast] + 0.00334461 prot_G00708 [chloroplast] + 0.0106049 prot_G00787 [chloroplast] + 0.00721216 prot_G01189 [chloroplast] + 0.0033811 prot_G01591 [chloroplast] + 0.011988 prot_G01631 [chloroplast] + 0.0254697 prot_G01636 [chloroplast] + 0.0118793 prot_G01658 [chloroplast] + 0.0170967 prot_G01665 [chloroplast] + 0.00342562 prot_P56779 [chloroplast] + 0.00150243 prot_P56781 [chloroplast] + 0.0025454 prot_P56782 [chloroplast] + 0.00239724 prot_P56790 [chloroplast] + 0.00163125 prot_P60129 [chloroplast] + 0.00139477 prot_P61839 [chloroplast] + 0.00161446 prot_P62095 [chloroplast] + 0.00152104 prot_P62100 [chloroplast] + 0.00138054 prot_P62109 [chloroplast] + 0.00172321 prot_P62113 [chloroplast] → O2, oxygen [chloroplast] + 4 H+, proton [thylakoidLumen] + 2 Plastoquinol-9 [chloroplast] | several | 1.10.3.9 | ATTul_0_CG10040 and ATTul_0_CG10090 and ATTul_0_CG10260 and ATTul_0_CG10600 and ATTul_0_CG10660 and ATTul_0_1G42870 and ATTul_0_1G60580 and ATTul_0_1G71310 and ATTul_0_2G14110 and ATTul_0_2G29660 and ATTul_0_2G29840 and ATTul_0_3G30210 and ATTul_0_3G45920 and ATTul_0_4G28750 and AtCg00070 and AtCg00080 and AtCg00220 and AtCg00300 and AtCg00550 and AtCg00560 and AtCg00570 and AtCg00580 and AtCg00690 and AtCg00700 | -
photosystem II | 2 H2O, water [chloroplast] + 4 H+, proton [chloroplast] + 4 Photon [chloroplast] + 2 Plastoquinone-9 [chloroplast] + 0.00585607 prot_G00237 [chloroplast] + 0.0043989 prot_G00266 [chloroplast] + 0.00847227 prot_G00352 [chloroplast] + 0.00840804 prot_G00479 [chloroplast] + 0.00411388 prot_G00580 [chloroplast] + 0.00354605 prot_G00643 [chloroplast] + 0.00334461 prot_G00708 [chloroplast] + 0.0106049 prot_G00787 [chloroplast] + 0.00721216 prot_G01189 [chloroplast] + 0.011988 prot_G01631 [chloroplast] + 0.0254697 prot_G01636 [chloroplast] + 0.0033811 prot_G01646 [chloroplast] + 0.0170967 prot_G01648 [chloroplast] + 0.0118793 prot_G01658 [chloroplast] + 0.00342562 prot_P56779 [chloroplast] + 0.00150243 prot_P56781 [chloroplast] + 0.0025454 prot_P56782 [chloroplast] + 0.00239724 prot_P56790 [chloroplast] + 0.00163125 prot_P60129 [chloroplast] + 0.00139477 prot_P61839 [chloroplast] + 0.00161446 prot_P62095 [chloroplast] + 0.00152104 prot_P62100 [chloroplast] + 0.00138054 prot_P62109 [chloroplast] + 0.00172321 prot_P62113 [chloroplast] → O2, oxygen [chloroplast] + 4 H+, proton [thylakoidLumen] + 2 Plastoquinol-9 [chloroplast] | several | 1.10.3.9 | ATTul_0_CG10040 and ATTul_0_CG10090 and ATTul_0_CG10260 and ATTul_0_CG10590 and ATTul_0_CG10670 and ATTul_0_1G42870 and ATTul_0_1G60580 and ATTul_0_1G71310 and ATTul_0_2G14110 and ATTul_0_2G29660 and ATTul_0_2G29840 and ATTul_0_3G30210 and ATTul_0_3G45920 and ATTul_0_4G28750 and AtCg00070 and AtCg00080 and AtCg00220 and AtCg00300 and AtCg00550 and AtCg00560 and AtCg00570 and AtCg00580 and AtCg00690 and AtCg00700 | -
photosystem II | 2 H2O, water [chloroplast] + 4 H+, proton [chloroplast] + 4 Photon [chloroplast] + 2 Plastoquinone-9 [chloroplast] + 0.00585607 prot_G00237 [chloroplast] + 0.0043989 prot_G00266 [chloroplast] + 0.00847227 prot_G00352 [chloroplast] + 0.00840804 prot_G00479 [chloroplast] + 0.00411388 prot_G00580 [chloroplast] + 0.00354605 prot_G00643 [chloroplast] + 0.00334461 prot_G00708 [chloroplast] + 0.0106049 prot_G00787 [chloroplast] + 0.00721216 prot_G01189 [chloroplast] + 0.0254697 prot_G01577 [chloroplast] + 0.011988 prot_G01631 [chloroplast] + 0.0033811 prot_G01646 [chloroplast] + 0.0118793 prot_G01658 [chloroplast] + 0.0170967 prot_G01665 [chloroplast] + 0.00342562 prot_P56779 [chloroplast] + 0.00150243 prot_P56781 [chloroplast] + 0.0025454 prot_P56782 [chloroplast] + 0.00239724 prot_P56790 [chloroplast] + 0.00163125 prot_P60129 [chloroplast] + 0.00139477 prot_P61839 [chloroplast] + 0.00161446 prot_P62095 [chloroplast] + 0.00152104 prot_P62100 [chloroplast] + 0.00138054 prot_P62109 [chloroplast] + 0.00172321 prot_P62113 [chloroplast] → O2, oxygen [chloroplast] + 4 H+, proton [thylakoidLumen] + 2 Plastoquinol-9 [chloroplast] | several | 1.10.3.9 | ATTul_0_CG10040 and ATTul_0_CG10090 and ATTul_0_CG10180 and ATTul_0_CG10660 and ATTul_0_CG10670 and ATTul_0_1G42870 and ATTul_0_1G60580 and ATTul_0_1G71310 and ATTul_0_2G14110 and ATTul_0_2G29660 and ATTul_0_2G29840 and ATTul_0_3G30210 and ATTul_0_3G45920 and ATTul_0_4G28750 and AtCg00070 and AtCg00080 and AtCg00220 and AtCg00300 and AtCg00550 and AtCg00560 and AtCg00570 and AtCg00580 and AtCg00690 and AtCg00700 | -
photosystem II | 2 H2O, water [chloroplast] + 4 H+, proton [chloroplast] + 4 Photon [chloroplast] + 2 Plastoquinone-9 [chloroplast] + 0.00585607 prot_G00237 [chloroplast] + 0.0043989 prot_G00266 [chloroplast] + 0.00847227 prot_G00352 [chloroplast] + 0.00840804 prot_G00479 [chloroplast] + 0.00411388 prot_G00580 [chloroplast] + 0.00354605 prot_G00643 [chloroplast] + 0.00334461 prot_G00708 [chloroplast] + 0.0106049 prot_G00787 [chloroplast] + 0.00721216 prot_G01189 [chloroplast] + 0.0033811 prot_G01591 [chloroplast] + 0.0254697 prot_G01604 [chloroplast] + 0.011988 prot_G01631 [chloroplast] + 0.00878283 prot_G01652 [chloroplast] + 0.0118793 prot_G01658 [chloroplast] + 0.00342562 prot_P56779 [chloroplast] + 0.00150243 prot_P56781 [chloroplast] + 0.0025454 prot_P56782 [chloroplast] + 0.00239724 prot_P56790 [chloroplast] + 0.00163125 prot_P60129 [chloroplast] + 0.00139477 prot_P61839 [chloroplast] + 0.00161446 prot_P62095 [chloroplast] + 0.00152104 prot_P62100 [chloroplast] + 0.00138054 prot_P62109 [chloroplast] + 0.00172321 prot_P62113 [chloroplast] → O2, oxygen [chloroplast] + 4 H+, proton [thylakoidLumen] + 2 Plastoquinol-9 [chloroplast] | several | 1.10.3.9 | ATTul_0_CG10040 and ATTul_0_CG10090 and ATTul_0_CG10360 and ATTul_0_CG10500 and ATTul_0_CG10600 and ATTul_0_1G42870 and ATTul_0_1G60580 and ATTul_0_1G71310 and ATTul_0_2G14110 and ATTul_0_2G29660 and ATTul_0_2G29840 and ATTul_0_3G30210 and ATTul_0_3G45920 and ATTul_0_4G28750 and AtCg00070 and AtCg00080 and AtCg00220 and AtCg00300 and AtCg00550 and AtCg00560 and AtCg00570 and AtCg00580 and AtCg00690 and AtCg00700 | -
photosystem II | 2 H2O, water [chloroplast] + 4 H+, proton [chloroplast] + 4 Photon [chloroplast] + 2 Plastoquinone-9 [chloroplast] + 0.00585607 prot_G00237 [chloroplast] + 0.0043989 prot_G00266 [chloroplast] + 0.00847227 prot_G00352 [chloroplast] + 0.00840804 prot_G00479 [chloroplast] + 0.00411388 prot_G00580 [chloroplast] + 0.00354605 prot_G00643 [chloroplast] + 0.00334461 prot_G00708 [chloroplast] + 0.0106049 prot_G00787 [chloroplast] + 0.00721216 prot_G01189 [chloroplast] + 0.0033811 prot_G01591 [chloroplast] + 0.011988 prot_G01631 [chloroplast] + 0.0254697 prot_G01636 [chloroplast] + 0.0170967 prot_G01648 [chloroplast] + 0.0118793 prot_G01658 [chloroplast] + 0.00342562 prot_P56779 [chloroplast] + 0.00150243 prot_P56781 [chloroplast] + 0.0025454 prot_P56782 [chloroplast] + 0.00239724 prot_P56790 [chloroplast] + 0.00163125 prot_P60129 [chloroplast] + 0.00139477 prot_P61839 [chloroplast] + 0.00161446 prot_P62095 [chloroplast] + 0.00152104 prot_P62100 [chloroplast] + 0.00138054 prot_P62109 [chloroplast] + 0.00172321 prot_P62113 [chloroplast] → O2, oxygen [chloroplast] + 4 H+, proton [thylakoidLumen] + 2 Plastoquinol-9 [chloroplast] | several | 1.10.3.9 | ATTul_0_CG10040 and ATTul_0_CG10090 and ATTul_0_CG10260 and ATTul_0_CG10590 and ATTul_0_CG10600 and ATTul_0_1G42870 and ATTul_0_1G60580 and ATTul_0_1G71310 and ATTul_0_2G14110 and ATTul_0_2G29660 and ATTul_0_2G29840 and ATTul_0_3G30210 and ATTul_0_3G45920 and ATTul_0_4G28750 and AtCg00070 and AtCg00080 and AtCg00220 and AtCg00300 and AtCg00550 and AtCg00560 and AtCg00570 and AtCg00580 and AtCg00690 and AtCg00700 | -
photosystem II | 2 H2O, water [chloroplast] + 4 H+, proton [chloroplast] + 4 Photon [chloroplast] + 2 Plastoquinone-9 [chloroplast] + 0.00585607 prot_G00237 [chloroplast] + 0.0043989 prot_G00266 [chloroplast] + 0.00847227 prot_G00352 [chloroplast] + 0.00840804 prot_G00479 [chloroplast] + 0.00411388 prot_G00580 [chloroplast] + 0.00354605 prot_G00643 [chloroplast] + 0.00334461 prot_G00708 [chloroplast] + 0.0106049 prot_G00787 [chloroplast] + 0.00721216 prot_G01189 [chloroplast] + 0.0254697 prot_G01577 [chloroplast] + 0.0033811 prot_G01591 [chloroplast] + 0.011988 prot_G01631 [chloroplast] + 0.0118793 prot_G01658 [chloroplast] + 0.0170967 prot_G01665 [chloroplast] + 0.00342562 prot_P56779 [chloroplast] + 0.00150243 prot_P56781 [chloroplast] + 0.0025454 prot_P56782 [chloroplast] + 0.00239724 prot_P56790 [chloroplast] + 0.00163125 prot_P60129 [chloroplast] + 0.00139477 prot_P61839 [chloroplast] + 0.00161446 prot_P62095 [chloroplast] + 0.00152104 prot_P62100 [chloroplast] + 0.00138054 prot_P62109 [chloroplast] + 0.00172321 prot_P62113 [chloroplast] → O2, oxygen [chloroplast] + 4 H+, proton [thylakoidLumen] + 2 Plastoquinol-9 [chloroplast] | several | 1.10.3.9 | ATTul_0_CG10040 and ATTul_0_CG10090 and ATTul_0_CG10180 and ATTul_0_CG10600 and ATTul_0_CG10660 and ATTul_0_1G42870 and ATTul_0_1G60580 and ATTul_0_1G71310 and ATTul_0_2G14110 and ATTul_0_2G29660 and ATTul_0_2G29840 and ATTul_0_3G30210 and ATTul_0_3G45920 and ATTul_0_4G28750 and AtCg00070 and AtCg00080 and AtCg00220 and AtCg00300 and AtCg00550 and AtCg00560 and AtCg00570 and AtCg00580 and AtCg00690 and AtCg00700 | -
photosystem II | 2 H2O, water [chloroplast] + 4 H+, proton [chloroplast] + 4 Photon [chloroplast] + 2 Plastoquinone-9 [chloroplast] + 0.00585607 prot_G00237 [chloroplast] + 0.0043989 prot_G00266 [chloroplast] + 0.00847227 prot_G00352 [chloroplast] + 0.00840804 prot_G00479 [chloroplast] + 0.00411388 prot_G00580 [chloroplast] + 0.00354605 prot_G00643 [chloroplast] + 0.00334461 prot_G00708 [chloroplast] + 0.0106049 prot_G00787 [chloroplast] + 0.00721216 prot_G01189 [chloroplast] + 0.0254697 prot_G01577 [chloroplast] + 0.011988 prot_G01631 [chloroplast] + 0.0033811 prot_G01646 [chloroplast] + 0.0170967 prot_G01648 [chloroplast] + 0.0118793 prot_G01658 [chloroplast] + 0.00342562 prot_P56779 [chloroplast] + 0.00150243 prot_P56781 [chloroplast] + 0.0025454 prot_P56782 [chloroplast] + 0.00239724 prot_P56790 [chloroplast] + 0.00163125 prot_P60129 [chloroplast] + 0.00139477 prot_P61839 [chloroplast] + 0.00161446 prot_P62095 [chloroplast] + 0.00152104 prot_P62100 [chloroplast] + 0.00138054 prot_P62109 [chloroplast] + 0.00172321 prot_P62113 [chloroplast] → O2, oxygen [chloroplast] + 4 H+, proton [thylakoidLumen] + 2 Plastoquinol-9 [chloroplast] | several | 1.10.3.9 | ATTul_0_CG10040 and ATTul_0_CG10090 and ATTul_0_CG10180 and ATTul_0_CG10590 and ATTul_0_CG10670 and ATTul_0_1G42870 and ATTul_0_1G60580 and ATTul_0_1G71310 and ATTul_0_2G14110 and ATTul_0_2G29660 and ATTul_0_2G29840 and ATTul_0_3G30210 and ATTul_0_3G45920 and ATTul_0_4G28750 and AtCg00070 and AtCg00080 and AtCg00220 and AtCg00300 and AtCg00550 and AtCg00560 and AtCg00570 and AtCg00580 and AtCg00690 and AtCg00700 | -
photosystem II | 2 H2O, water [chloroplast] + 4 H+, proton [chloroplast] + 4 Photon [chloroplast] + 2 Plastoquinone-9 [chloroplast] + 0.00585607 prot_G00237 [chloroplast] + 0.0043989 prot_G00266 [chloroplast] + 0.00847227 prot_G00352 [chloroplast] + 0.00840804 prot_G00479 [chloroplast] + 0.00411388 prot_G00580 [chloroplast] + 0.00354605 prot_G00643 [chloroplast] + 0.00334461 prot_G00708 [chloroplast] + 0.0106049 prot_G00787 [chloroplast] + 0.00721216 prot_G01189 [chloroplast] + 0.011988 prot_G01631 [chloroplast] + 0.0254697 prot_G01636 [chloroplast] + 0.0033811 prot_G01646 [chloroplast] + 0.00878283 prot_G01652 [chloroplast] + 0.0118793 prot_G01658 [chloroplast] + 0.00342562 prot_P56779 [chloroplast] + 0.00150243 prot_P56781 [chloroplast] + 0.0025454 prot_P56782 [chloroplast] + 0.00239724 prot_P56790 [chloroplast] + 0.00163125 prot_P60129 [chloroplast] + 0.00139477 prot_P61839 [chloroplast] + 0.00161446 prot_P62095 [chloroplast] + 0.00152104 prot_P62100 [chloroplast] + 0.00138054 prot_P62109 [chloroplast] + 0.00172321 prot_P62113 [chloroplast] → O2, oxygen [chloroplast] + 4 H+, proton [thylakoidLumen] + 2 Plastoquinol-9 [chloroplast] | several | 1.10.3.9 | ATTul_0_CG10040 and ATTul_0_CG10090 and ATTul_0_CG10260 and ATTul_0_CG10500 and ATTul_0_CG10670 and ATTul_0_1G42870 and ATTul_0_1G60580 and ATTul_0_1G71310 and ATTul_0_2G14110 and ATTul_0_2G29660 and ATTul_0_2G29840 and ATTul_0_3G30210 and ATTul_0_3G45920 and ATTul_0_4G28750 and AtCg00070 and AtCg00080 and AtCg00220 and AtCg00300 and AtCg00550 and AtCg00560 and AtCg00570 and AtCg00580 and AtCg00690 and AtCg00700 | -
photosystem II | 2 H2O, water [chloroplast] + 4 H+, proton [chloroplast] + 4 Photon [chloroplast] + 2 Plastoquinone-9 [chloroplast] + 0.00585607 prot_G00237 [chloroplast] + 0.0043989 prot_G00266 [chloroplast] + 0.00847227 prot_G00352 [chloroplast] + 0.00840804 prot_G00479 [chloroplast] + 0.00411388 prot_G00580 [chloroplast] + 0.00354605 prot_G00643 [chloroplast] + 0.00334461 prot_G00708 [chloroplast] + 0.00721216 prot_G01189 [chloroplast] + 0.0106338 prot_G01275 [chloroplast] + 0.0118793 prot_G01579 [chloroplast] + 0.0033811 prot_G01591 [chloroplast] + 0.011988 prot_G01631 [chloroplast] + 0.0115804 prot_G01647 [chloroplast] + 0.00878283 prot_G01652 [chloroplast] + 0.00342562 prot_P56779 [chloroplast] + 0.00150243 prot_P56781 [chloroplast] + 0.0025454 prot_P56782 [chloroplast] + 0.00239724 prot_P56790 [chloroplast] + 0.00163125 prot_P60129 [chloroplast] + 0.00139477 prot_P61839 [chloroplast] + 0.00161446 prot_P62095 [chloroplast] + 0.00152104 prot_P62100 [chloroplast] + 0.00138054 prot_P62109 [chloroplast] + 0.00172321 prot_P62113 [chloroplast] → O2, oxygen [chloroplast] + 4 H+, proton [thylakoidLumen] + 2 Plastoquinol-9 [chloroplast] | several | 1.10.3.9 | ATTul_0_CG10090 and ATTul_0_CG10100 and ATTul_0_CG10500 and ATTul_0_CG10600 and ATTul_0_CG10850 and ATTul_0_1G42870 and ATTul_0_1G60580 and ATTul_0_1G71310 and ATTul_0_2G14110 and ATTul_0_2G29660 and ATTul_0_2G29840 and ATTul_0_3G30210 and ATTul_0_4G28750 and ATTul_0_5G64820 and AtCg00070 and AtCg00080 and AtCg00220 and AtCg00300 and AtCg00550 and AtCg00560 and AtCg00570 and AtCg00580 and AtCg00690 and AtCg00700 | -
photosystem II | 2 H2O, water [chloroplast] + 4 H+, proton [chloroplast] + 4 Photon [chloroplast] + 2 Plastoquinone-9 [chloroplast] + 0.00585607 prot_G00237 [chloroplast] + 0.0043989 prot_G00266 [chloroplast] + 0.00847227 prot_G00352 [chloroplast] + 0.00840804 prot_G00479 [chloroplast] + 0.00411388 prot_G00580 [chloroplast] + 0.00354605 prot_G00643 [chloroplast] + 0.00334461 prot_G00708 [chloroplast] + 0.0106049 prot_G00787 [chloroplast] + 0.00721216 prot_G01189 [chloroplast] + 0.011988 prot_G01631 [chloroplast] + 0.0033811 prot_G01646 [chloroplast] + 0.0115804 prot_G01647 [chloroplast] + 0.0118793 prot_G01658 [chloroplast] + 0.0170967 prot_G01665 [chloroplast] + 0.00342562 prot_P56779 [chloroplast] + 0.00150243 prot_P56781 [chloroplast] + 0.0025454 prot_P56782 [chloroplast] + 0.00239724 prot_P56790 [chloroplast] + 0.00163125 prot_P60129 [chloroplast] + 0.00139477 prot_P61839 [chloroplast] + 0.00161446 prot_P62095 [chloroplast] + 0.00152104 prot_P62100 [chloroplast] + 0.00138054 prot_P62109 [chloroplast] + 0.00172321 prot_P62113 [chloroplast] → O2, oxygen [chloroplast] + 4 H+, proton [thylakoidLumen] + 2 Plastoquinol-9 [chloroplast] | several | 1.10.3.9 | ATTul_0_CG10040 and ATTul_0_CG10090 and ATTul_0_CG10100 and ATTul_0_CG10660 and ATTul_0_CG10670 and ATTul_0_1G42870 and ATTul_0_1G60580 and ATTul_0_1G71310 and ATTul_0_2G14110 and ATTul_0_2G29660 and ATTul_0_2G29840 and ATTul_0_3G30210 and ATTul_0_3G45920 and ATTul_0_4G28750 and AtCg00070 and AtCg00080 and AtCg00220 and AtCg00300 and AtCg00550 and AtCg00560 and AtCg00570 and AtCg00580 and AtCg00690 and AtCg00700 | -
photosystem II | 2 H2O, water [chloroplast] + 4 H+, proton [chloroplast] + 4 Photon [chloroplast] + 2 Plastoquinone-9 [chloroplast] + 0.00585607 prot_G00237 [chloroplast] + 0.0043989 prot_G00266 [chloroplast] + 0.00847227 prot_G00352 [chloroplast] + 0.00840804 prot_G00479 [chloroplast] + 0.00411388 prot_G00580 [chloroplast] + 0.00354605 prot_G00643 [chloroplast] + 0.00334461 prot_G00708 [chloroplast] + 0.0106049 prot_G00787 [chloroplast] + 0.00721216 prot_G01189 [chloroplast] + 0.0254697 prot_G01577 [chloroplast] + 0.0033811 prot_G01591 [chloroplast] + 0.011988 prot_G01631 [chloroplast] + 0.0170967 prot_G01648 [chloroplast] + 0.0118793 prot_G01658 [chloroplast] + 0.00342562 prot_P56779 [chloroplast] + 0.00150243 prot_P56781 [chloroplast] + 0.0025454 prot_P56782 [chloroplast] + 0.00239724 prot_P56790 [chloroplast] + 0.00163125 prot_P60129 [chloroplast] + 0.00139477 prot_P61839 [chloroplast] + 0.00161446 prot_P62095 [chloroplast] + 0.00152104 prot_P62100 [chloroplast] + 0.00138054 prot_P62109 [chloroplast] + 0.00172321 prot_P62113 [chloroplast] → O2, oxygen [chloroplast] + 4 H+, proton [thylakoidLumen] + 2 Plastoquinol-9 [chloroplast] | several | 1.10.3.9 | ATTul_0_CG10040 and ATTul_0_CG10090 and ATTul_0_CG10180 and ATTul_0_CG10590 and ATTul_0_CG10600 and ATTul_0_1G42870 and ATTul_0_1G60580 and ATTul_0_1G71310 and ATTul_0_2G14110 and ATTul_0_2G29660 and ATTul_0_2G29840 and ATTul_0_3G30210 and ATTul_0_3G45920 and ATTul_0_4G28750 and AtCg00070 and AtCg00080 and AtCg00220 and AtCg00300 and AtCg00550 and AtCg00560 and AtCg00570 and AtCg00580 and AtCg00690 and AtCg00700 | -
photosystem II | 2 H2O, water [chloroplast] + 4 H+, proton [chloroplast] + 4 Photon [chloroplast] + 2 Plastoquinone-9 [chloroplast] + 0.00585607 prot_G00237 [chloroplast] + 0.0043989 prot_G00266 [chloroplast] + 0.00847227 prot_G00352 [chloroplast] + 0.00840804 prot_G00479 [chloroplast] + 0.00411388 prot_G00580 [chloroplast] + 0.00354605 prot_G00643 [chloroplast] + 0.00334461 prot_G00708 [chloroplast] + 0.0106049 prot_G00787 [chloroplast] + 0.00721216 prot_G01189 [chloroplast] + 0.0033811 prot_G01591 [chloroplast] + 0.011988 prot_G01631 [chloroplast] + 0.0254697 prot_G01636 [chloroplast] + 0.00878283 prot_G01652 [chloroplast] + 0.0118793 prot_G01658 [chloroplast] + 0.00342562 prot_P56779 [chloroplast] + 0.00150243 prot_P56781 [chloroplast] + 0.0025454 prot_P56782 [chloroplast] + 0.00239724 prot_P56790 [chloroplast] + 0.00163125 prot_P60129 [chloroplast] + 0.00139477 prot_P61839 [chloroplast] + 0.00161446 prot_P62095 [chloroplast] + 0.00152104 prot_P62100 [chloroplast] + 0.00138054 prot_P62109 [chloroplast] + 0.00172321 prot_P62113 [chloroplast] → O2, oxygen [chloroplast] + 4 H+, proton [thylakoidLumen] + 2 Plastoquinol-9 [chloroplast] | several | 1.10.3.9 | ATTul_0_CG10040 and ATTul_0_CG10090 and ATTul_0_CG10260 and ATTul_0_CG10500 and ATTul_0_CG10600 and ATTul_0_1G42870 and ATTul_0_1G60580 and ATTul_0_1G71310 and ATTul_0_2G14110 and ATTul_0_2G29660 and ATTul_0_2G29840 and ATTul_0_3G30210 and ATTul_0_3G45920 and ATTul_0_4G28750 and AtCg00070 and AtCg00080 and AtCg00220 and AtCg00300 and AtCg00550 and AtCg00560 and AtCg00570 and AtCg00580 and AtCg00690 and AtCg00700 | -
photosystem II | 2 H2O, water [chloroplast] + 4 H+, proton [chloroplast] + 4 Photon [chloroplast] + 2 Plastoquinone-9 [chloroplast] + 0.00585607 prot_G00237 [chloroplast] + 0.0043989 prot_G00266 [chloroplast] + 0.00847227 prot_G00352 [chloroplast] + 0.00840804 prot_G00479 [chloroplast] + 0.00411388 prot_G00580 [chloroplast] + 0.00354605 prot_G00643 [chloroplast] + 0.00334461 prot_G00708 [chloroplast] + 0.0106049 prot_G00787 [chloroplast] + 0.00721216 prot_G01189 [chloroplast] + 0.0033811 prot_G01591 [chloroplast] + 0.011988 prot_G01631 [chloroplast] + 0.0115804 prot_G01647 [chloroplast] + 0.0118793 prot_G01658 [chloroplast] + 0.0170967 prot_G01665 [chloroplast] + 0.00342562 prot_P56779 [chloroplast] + 0.00150243 prot_P56781 [chloroplast] + 0.0025454 prot_P56782 [chloroplast] + 0.00239724 prot_P56790 [chloroplast] + 0.00163125 prot_P60129 [chloroplast] + 0.00139477 prot_P61839 [chloroplast] + 0.00161446 prot_P62095 [chloroplast] + 0.00152104 prot_P62100 [chloroplast] + 0.00138054 prot_P62109 [chloroplast] + 0.00172321 prot_P62113 [chloroplast] → O2, oxygen [chloroplast] + 4 H+, proton [thylakoidLumen] + 2 Plastoquinol-9 [chloroplast] | several | 1.10.3.9 | ATTul_0_CG10040 and ATTul_0_CG10090 and ATTul_0_CG10100 and ATTul_0_CG10600 and ATTul_0_CG10660 and ATTul_0_1G42870 and ATTul_0_1G60580 and ATTul_0_1G71310 and ATTul_0_2G14110 and ATTul_0_2G29660 and ATTul_0_2G29840 and ATTul_0_3G30210 and ATTul_0_3G45920 and ATTul_0_4G28750 and AtCg00070 and AtCg00080 and AtCg00220 and AtCg00300 and AtCg00550 and AtCg00560 and AtCg00570 and AtCg00580 and AtCg00690 and AtCg00700 | -
photosystem II | 2 H2O, water [chloroplast] + 4 H+, proton [chloroplast] + 4 Photon [chloroplast] + 2 Plastoquinone-9 [chloroplast] + 0.00585607 prot_G00237 [chloroplast] + 0.0043989 prot_G00266 [chloroplast] + 0.00847227 prot_G00352 [chloroplast] + 0.00840804 prot_G00479 [chloroplast] + 0.00411388 prot_G00580 [chloroplast] + 0.00354605 prot_G00643 [chloroplast] + 0.00334461 prot_G00708 [chloroplast] + 0.0106049 prot_G00787 [chloroplast] + 0.00721216 prot_G01189 [chloroplast] + 0.011988 prot_G01631 [chloroplast] + 0.0033811 prot_G01646 [chloroplast] + 0.0115804 prot_G01647 [chloroplast] + 0.0170967 prot_G01648 [chloroplast] + 0.0118793 prot_G01658 [chloroplast] + 0.00342562 prot_P56779 [chloroplast] + 0.00150243 prot_P56781 [chloroplast] + 0.0025454 prot_P56782 [chloroplast] + 0.00239724 prot_P56790 [chloroplast] + 0.00163125 prot_P60129 [chloroplast] + 0.00139477 prot_P61839 [chloroplast] + 0.00161446 prot_P62095 [chloroplast] + 0.00152104 prot_P62100 [chloroplast] + 0.00138054 prot_P62109 [chloroplast] + 0.00172321 prot_P62113 [chloroplast] → O2, oxygen [chloroplast] + 4 H+, proton [thylakoidLumen] + 2 Plastoquinol-9 [chloroplast] | several | 1.10.3.9 | ATTul_0_CG10040 and ATTul_0_CG10090 and ATTul_0_CG10100 and ATTul_0_CG10590 and ATTul_0_CG10670 and ATTul_0_1G42870 and ATTul_0_1G60580 and ATTul_0_1G71310 and ATTul_0_2G14110 and ATTul_0_2G29660 and ATTul_0_2G29840 and ATTul_0_3G30210 and ATTul_0_3G45920 and ATTul_0_4G28750 and AtCg00070 and AtCg00080 and AtCg00220 and AtCg00300 and AtCg00550 and AtCg00560 and AtCg00570 and AtCg00580 and AtCg00690 and AtCg00700 | -
photosystem II | 2 H2O, water [chloroplast] + 4 H+, proton [chloroplast] + 4 Photon [chloroplast] + 2 Plastoquinone-9 [chloroplast] + 0.00585607 prot_G00237 [chloroplast] + 0.0043989 prot_G00266 [chloroplast] + 0.00847227 prot_G00352 [chloroplast] + 0.00840804 prot_G00479 [chloroplast] + 0.00411388 prot_G00580 [chloroplast] + 0.00354605 prot_G00643 [chloroplast] + 0.00334461 prot_G00708 [chloroplast] + 0.0106049 prot_G00787 [chloroplast] + 0.00721216 prot_G01189 [chloroplast] + 0.0254697 prot_G01577 [chloroplast] + 0.011988 prot_G01631 [chloroplast] + 0.0033811 prot_G01646 [chloroplast] + 0.00878283 prot_G01652 [chloroplast] + 0.0118793 prot_G01658 [chloroplast] + 0.00342562 prot_P56779 [chloroplast] + 0.00150243 prot_P56781 [chloroplast] + 0.0025454 prot_P56782 [chloroplast] + 0.00239724 prot_P56790 [chloroplast] + 0.00163125 prot_P60129 [chloroplast] + 0.00139477 prot_P61839 [chloroplast] + 0.00161446 prot_P62095 [chloroplast] + 0.00152104 prot_P62100 [chloroplast] + 0.00138054 prot_P62109 [chloroplast] + 0.00172321 prot_P62113 [chloroplast] → O2, oxygen [chloroplast] + 4 H+, proton [thylakoidLumen] + 2 Plastoquinol-9 [chloroplast] | several | 1.10.3.9 | ATTul_0_CG10040 and ATTul_0_CG10090 and ATTul_0_CG10180 and ATTul_0_CG10500 and ATTul_0_CG10670 and ATTul_0_1G42870 and ATTul_0_1G60580 and ATTul_0_1G71310 and ATTul_0_2G14110 and ATTul_0_2G29660 and ATTul_0_2G29840 and ATTul_0_3G30210 and ATTul_0_3G45920 and ATTul_0_4G28750 and AtCg00070 and AtCg00080 and AtCg00220 and AtCg00300 and AtCg00550 and AtCg00560 and AtCg00570 and AtCg00580 and AtCg00690 and AtCg00700 | -
photosystem II | 2 H2O, water [chloroplast] + 4 H+, proton [chloroplast] + 4 Photon [chloroplast] + 2 Plastoquinone-9 [chloroplast] + 0.00585607 prot_G00237 [chloroplast] + 0.0043989 prot_G00266 [chloroplast] + 0.00847227 prot_G00352 [chloroplast] + 0.00840804 prot_G00479 [chloroplast] + 0.00411388 prot_G00580 [chloroplast] + 0.00354605 prot_G00643 [chloroplast] + 0.00334461 prot_G00708 [chloroplast] + 0.0106049 prot_G00787 [chloroplast] + 0.00721216 prot_G01189 [chloroplast] + 0.0033811 prot_G01591 [chloroplast] + 0.011988 prot_G01631 [chloroplast] + 0.0115804 prot_G01647 [chloroplast] + 0.0170967 prot_G01648 [chloroplast] + 0.0118793 prot_G01658 [chloroplast] + 0.00342562 prot_P56779 [chloroplast] + 0.00150243 prot_P56781 [chloroplast] + 0.0025454 prot_P56782 [chloroplast] + 0.00239724 prot_P56790 [chloroplast] + 0.00163125 prot_P60129 [chloroplast] + 0.00139477 prot_P61839 [chloroplast] + 0.00161446 prot_P62095 [chloroplast] + 0.00152104 prot_P62100 [chloroplast] + 0.00138054 prot_P62109 [chloroplast] + 0.00172321 prot_P62113 [chloroplast] → O2, oxygen [chloroplast] + 4 H+, proton [thylakoidLumen] + 2 Plastoquinol-9 [chloroplast] | several | 1.10.3.9 | ATTul_0_CG10040 and ATTul_0_CG10090 and ATTul_0_CG10100 and ATTul_0_CG10590 and ATTul_0_CG10600 and ATTul_0_1G42870 and ATTul_0_1G60580 and ATTul_0_1G71310 and ATTul_0_2G14110 and ATTul_0_2G29660 and ATTul_0_2G29840 and ATTul_0_3G30210 and ATTul_0_3G45920 and ATTul_0_4G28750 and AtCg00070 and AtCg00080 and AtCg00220 and AtCg00300 and AtCg00550 and AtCg00560 and AtCg00570 and AtCg00580 and AtCg00690 and AtCg00700 | -
photosystem II | 2 H2O, water [chloroplast] + 4 H+, proton [chloroplast] + 4 Photon [chloroplast] + 2 Plastoquinone-9 [chloroplast] + 0.00585607 prot_G00237 [chloroplast] + 0.0043989 prot_G00266 [chloroplast] + 0.00847227 prot_G00352 [chloroplast] + 0.00840804 prot_G00479 [chloroplast] + 0.00411388 prot_G00580 [chloroplast] + 0.00354605 prot_G00643 [chloroplast] + 0.00334461 prot_G00708 [chloroplast] + 0.0106049 prot_G00787 [chloroplast] + 0.00721216 prot_G01189 [chloroplast] + 0.0254697 prot_G01577 [chloroplast] + 0.0033811 prot_G01591 [chloroplast] + 0.011988 prot_G01631 [chloroplast] + 0.00878283 prot_G01652 [chloroplast] + 0.0118793 prot_G01658 [chloroplast] + 0.00342562 prot_P56779 [chloroplast] + 0.00150243 prot_P56781 [chloroplast] + 0.0025454 prot_P56782 [chloroplast] + 0.00239724 prot_P56790 [chloroplast] + 0.00163125 prot_P60129 [chloroplast] + 0.00139477 prot_P61839 [chloroplast] + 0.00161446 prot_P62095 [chloroplast] + 0.00152104 prot_P62100 [chloroplast] + 0.00138054 prot_P62109 [chloroplast] + 0.00172321 prot_P62113 [chloroplast] → O2, oxygen [chloroplast] + 4 H+, proton [thylakoidLumen] + 2 Plastoquinol-9 [chloroplast] | several | 1.10.3.9 | ATTul_0_CG10040 and ATTul_0_CG10090 and ATTul_0_CG10180 and ATTul_0_CG10500 and ATTul_0_CG10600 and ATTul_0_1G42870 and ATTul_0_1G60580 and ATTul_0_1G71310 and ATTul_0_2G14110 and ATTul_0_2G29660 and ATTul_0_2G29840 and ATTul_0_3G30210 and ATTul_0_3G45920 and ATTul_0_4G28750 and AtCg00070 and AtCg00080 and AtCg00220 and AtCg00300 and AtCg00550 and AtCg00560 and AtCg00570 and AtCg00580 and AtCg00690 and AtCg00700 | -
photosystem II | 2 H2O, water [chloroplast] + 4 H+, proton [chloroplast] + 4 Photon [chloroplast] + 2 Plastoquinone-9 [chloroplast] + 0.00585607 prot_G00237 [chloroplast] + 0.0043989 prot_G00266 [chloroplast] + 0.00847227 prot_G00352 [chloroplast] + 0.00840804 prot_G00479 [chloroplast] + 0.00411388 prot_G00580 [chloroplast] + 0.00354605 prot_G00643 [chloroplast] + 0.00334461 prot_G00708 [chloroplast] + 0.0106049 prot_G00787 [chloroplast] + 0.00721216 prot_G01189 [chloroplast] + 0.011988 prot_G01631 [chloroplast] + 0.0033811 prot_G01646 [chloroplast] + 0.0115804 prot_G01647 [chloroplast] + 0.00878283 prot_G01652 [chloroplast] + 0.0118793 prot_G01658 [chloroplast] + 0.00342562 prot_P56779 [chloroplast] + 0.00150243 prot_P56781 [chloroplast] + 0.0025454 prot_P56782 [chloroplast] + 0.00239724 prot_P56790 [chloroplast] + 0.00163125 prot_P60129 [chloroplast] + 0.00139477 prot_P61839 [chloroplast] + 0.00161446 prot_P62095 [chloroplast] + 0.00152104 prot_P62100 [chloroplast] + 0.00138054 prot_P62109 [chloroplast] + 0.00172321 prot_P62113 [chloroplast] → O2, oxygen [chloroplast] + 4 H+, proton [thylakoidLumen] + 2 Plastoquinol-9 [chloroplast] | several | 1.10.3.9 | ATTul_0_CG10040 and ATTul_0_CG10090 and ATTul_0_CG10100 and ATTul_0_CG10500 and ATTul_0_CG10670 and ATTul_0_1G42870 and ATTul_0_1G60580 and ATTul_0_1G71310 and ATTul_0_2G14110 and ATTul_0_2G29660 and ATTul_0_2G29840 and ATTul_0_3G30210 and ATTul_0_3G45920 and ATTul_0_4G28750 and AtCg00070 and AtCg00080 and AtCg00220 and AtCg00300 and AtCg00550 and AtCg00560 and AtCg00570 and AtCg00580 and AtCg00690 and AtCg00700 | -
photosystem II | 2 H2O, water [chloroplast] + 4 H+, proton [chloroplast] + 4 Photon [chloroplast] + 2 Plastoquinone-9 [chloroplast] + 0.00585607 prot_G00237 [chloroplast] + 0.0043989 prot_G00266 [chloroplast] + 0.00847227 prot_G00352 [chloroplast] + 0.00840804 prot_G00479 [chloroplast] + 0.00411388 prot_G00580 [chloroplast] + 0.00354605 prot_G00643 [chloroplast] + 0.00334461 prot_G00708 [chloroplast] + 0.0106049 prot_G00787 [chloroplast] + 0.00721216 prot_G01189 [chloroplast] + 0.0033811 prot_G01591 [chloroplast] + 0.011988 prot_G01631 [chloroplast] + 0.0115804 prot_G01647 [chloroplast] + 0.00878283 prot_G01652 [chloroplast] + 0.0118793 prot_G01658 [chloroplast] + 0.00342562 prot_P56779 [chloroplast] + 0.00150243 prot_P56781 [chloroplast] + 0.0025454 prot_P56782 [chloroplast] + 0.00239724 prot_P56790 [chloroplast] + 0.00163125 prot_P60129 [chloroplast] + 0.00139477 prot_P61839 [chloroplast] + 0.00161446 prot_P62095 [chloroplast] + 0.00152104 prot_P62100 [chloroplast] + 0.00138054 prot_P62109 [chloroplast] + 0.00172321 prot_P62113 [chloroplast] → O2, oxygen [chloroplast] + 4 H+, proton [thylakoidLumen] + 2 Plastoquinol-9 [chloroplast] | several | 1.10.3.9 | ATTul_0_CG10040 and ATTul_0_CG10090 and ATTul_0_CG10100 and ATTul_0_CG10500 and ATTul_0_CG10600 and ATTul_0_1G42870 and ATTul_0_1G60580 and ATTul_0_1G71310 and ATTul_0_2G14110 and ATTul_0_2G29660 and ATTul_0_2G29840 and ATTul_0_3G30210 and ATTul_0_3G45920 and ATTul_0_4G28750 and AtCg00070 and AtCg00080 and AtCg00220 and AtCg00300 and AtCg00550 and AtCg00560 and AtCg00570 and AtCg00580 and AtCg00690 and AtCg00700 | -
photosystem II | 2 H2O, water [chloroplast] + 4 H+, proton [chloroplast] + 4 Photon [chloroplast] + 2 Plastoquinone-9 [chloroplast] + 0.00585607 prot_G00237 [chloroplast] + 0.0043989 prot_G00266 [chloroplast] + 0.00847227 prot_G00352 [chloroplast] + 0.00840804 prot_G00479 [chloroplast] + 0.00411388 prot_G00580 [chloroplast] + 0.00354605 prot_G00643 [chloroplast] + 0.00334461 prot_G00708 [chloroplast] + 0.00721216 prot_G01189 [chloroplast] + 0.0106338 prot_G01275 [chloroplast] + 0.0254697 prot_G01604 [chloroplast] + 0.011988 prot_G01631 [chloroplast] + 0.0033811 prot_G01646 [chloroplast] + 0.0118793 prot_G01658 [chloroplast] + 0.0170967 prot_G01665 [chloroplast] + 0.00342562 prot_P56779 [chloroplast] + 0.00150243 prot_P56781 [chloroplast] + 0.0025454 prot_P56782 [chloroplast] + 0.00239724 prot_P56790 [chloroplast] + 0.00163125 prot_P60129 [chloroplast] + 0.00139477 prot_P61839 [chloroplast] + 0.00161446 prot_P62095 [chloroplast] + 0.00152104 prot_P62100 [chloroplast] + 0.00138054 prot_P62109 [chloroplast] + 0.00172321 prot_P62113 [chloroplast] → O2, oxygen [chloroplast] + 4 H+, proton [thylakoidLumen] + 2 Plastoquinol-9 [chloroplast] | several | 1.10.3.9 | ATTul_0_CG10040 and ATTul_0_CG10090 and ATTul_0_CG10360 and ATTul_0_CG10660 and ATTul_0_CG10670 and ATTul_0_1G42870 and ATTul_0_1G60580 and ATTul_0_1G71310 and ATTul_0_2G14110 and ATTul_0_2G29660 and ATTul_0_2G29840 and ATTul_0_3G30210 and ATTul_0_4G28750 and ATTul_0_5G64820 and AtCg00070 and AtCg00080 and AtCg00220 and AtCg00300 and AtCg00550 and AtCg00560 and AtCg00570 and AtCg00580 and AtCg00690 and AtCg00700 | -
photosystem II | 2 H2O, water [chloroplast] + 4 H+, proton [chloroplast] + 4 Photon [chloroplast] + 2 Plastoquinone-9 [chloroplast] + 0.00585607 prot_G00237 [chloroplast] + 0.0043989 prot_G00266 [chloroplast] + 0.00847227 prot_G00352 [chloroplast] + 0.00840804 prot_G00479 [chloroplast] + 0.00411388 prot_G00580 [chloroplast] + 0.00354605 prot_G00643 [chloroplast] + 0.00334461 prot_G00708 [chloroplast] + 0.0106049 prot_G00787 [chloroplast] + 0.00747528 prot_G00957 [chloroplast] + 0.0118793 prot_G01579 [chloroplast] + 0.0254697 prot_G01604 [chloroplast] + 0.011988 prot_G01631 [chloroplast] + 0.0033811 prot_G01646 [chloroplast] + 0.0170967 prot_G01665 [chloroplast] + 0.00342562 prot_P56779 [chloroplast] + 0.00150243 prot_P56781 [chloroplast] + 0.0025454 prot_P56782 [chloroplast] + 0.00239724 prot_P56790 [chloroplast] + 0.00163125 prot_P60129 [chloroplast] + 0.00139477 prot_P61839 [chloroplast] + 0.00161446 prot_P62095 [chloroplast] + 0.00152104 prot_P62100 [chloroplast] + 0.00138054 prot_P62109 [chloroplast] + 0.00172321 prot_P62113 [chloroplast] → O2, oxygen [chloroplast] + 4 H+, proton [thylakoidLumen] + 2 Plastoquinol-9 [chloroplast] | several | 1.10.3.9 | ATTul_0_CG10090 and ATTul_0_CG10360 and ATTul_0_CG10660 and ATTul_0_CG10670 and ATTul_0_CG10850 and ATTul_0_1G42870 and ATTul_0_1G60580 and ATTul_0_1G71310 and ATTul_0_2G14110 and ATTul_0_2G29660 and ATTul_0_2G29840 and ATTul_0_3G30210 and ATTul_0_3G45920 and ATTul_0_4G15100 and AtCg00070 and AtCg00080 and AtCg00220 and AtCg00300 and AtCg00550 and AtCg00560 and AtCg00570 and AtCg00580 and AtCg00690 and AtCg00700 | -
photosystem II | 2 H2O, water [chloroplast] + 4 H+, proton [chloroplast] + 4 Photon [chloroplast] + 2 Plastoquinone-9 [chloroplast] + 0.00585607 prot_G00237 [chloroplast] + 0.0043989 prot_G00266 [chloroplast] + 0.00847227 prot_G00352 [chloroplast] + 0.00840804 prot_G00479 [chloroplast] + 0.00411388 prot_G00580 [chloroplast] + 0.00354605 prot_G00643 [chloroplast] + 0.00334461 prot_G00708 [chloroplast] + 0.0106049 prot_G00787 [chloroplast] + 0.00747528 prot_G00957 [chloroplast] + 0.0118793 prot_G01579 [chloroplast] + 0.0033811 prot_G01591 [chloroplast] + 0.0254697 prot_G01604 [chloroplast] + 0.011988 prot_G01631 [chloroplast] + 0.0170967 prot_G01665 [chloroplast] + 0.00342562 prot_P56779 [chloroplast] + 0.00150243 prot_P56781 [chloroplast] + 0.0025454 prot_P56782 [chloroplast] + 0.00239724 prot_P56790 [chloroplast] + 0.00163125 prot_P60129 [chloroplast] + 0.00139477 prot_P61839 [chloroplast] + 0.00161446 prot_P62095 [chloroplast] + 0.00152104 prot_P62100 [chloroplast] + 0.00138054 prot_P62109 [chloroplast] + 0.00172321 prot_P62113 [chloroplast] → O2, oxygen [chloroplast] + 4 H+, proton [thylakoidLumen] + 2 Plastoquinol-9 [chloroplast] | several | 1.10.3.9 | ATTul_0_CG10090 and ATTul_0_CG10360 and ATTul_0_CG10600 and ATTul_0_CG10660 and ATTul_0_CG10850 and ATTul_0_1G42870 and ATTul_0_1G60580 and ATTul_0_1G71310 and ATTul_0_2G14110 and ATTul_0_2G29660 and ATTul_0_2G29840 and ATTul_0_3G30210 and ATTul_0_3G45920 and ATTul_0_4G15100 and AtCg00070 and AtCg00080 and AtCg00220 and AtCg00300 and AtCg00550 and AtCg00560 and AtCg00570 and AtCg00580 and AtCg00690 and AtCg00700 | -

Subsystem: Lightreactions